Ribosome - Burkholderia thailandensis 2002721643
KEGG pathway bthl03010
Organism: Burkholderia thailandensis 2002721643 (Prokaryotes > Bacteria > Betaproteobacteria > Burkholderia)
Derived from the reference map by orthology, which does not show that the pathway is active here.
Class: Genetic Information Processing > Translation

Genes
- rplA (BG87_807): large subunit ribosomal protein L1 [K02863]
- BG87_808: large subunit ribosomal protein L10 [K02864]
- rplK (BG87_806): large subunit ribosomal protein L11 [K02867]
- rplM (BG87_1123): large subunit ribosomal protein L13 [K02871]
- rplN (BG87_828): large subunit ribosomal protein L14 [K02874]
- rplO (BG87_837): large subunit ribosomal protein L15 [K02876]
- rplP (BG87_825): large subunit ribosomal protein L16 [K02878]
- rplQ (BG87_845): large subunit ribosomal protein L17 [K02879]
- rplR (BG87_834): large subunit ribosomal protein L18 [K02881]
- rplS (BG87_1564): large subunit ribosomal protein L19 [K02884]
- rplB (BG87_821): large subunit ribosomal protein L2 [K02886]
- rplT (BG87_2486): large subunit ribosomal protein L20 [K02887]
- rplU (BG87_1034): large subunit ribosomal protein L21 [K02888]
- rplV (BG87_823): large subunit ribosomal protein L22 [K02890]
- BG87_820: large subunit ribosomal protein L23 [K02892]
- rplX (BG87_829): large subunit ribosomal protein L24 [K02895]
- BG87_70: large subunit ribosomal protein L25 [K02897]
- rpmA (BG87_1035): large subunit ribosomal protein L27 [K02899]
- rpmB (BG87_3115): large subunit ribosomal protein L28 [K02902]
- rpmC (BG87_826): large subunit ribosomal protein L29 [K02904]
- rplC (BG87_818): large subunit ribosomal protein L3 [K02906]
- rpmD (BG87_836): large subunit ribosomal protein L30 [K02907]
- rpmE (BG87_2113): large subunit ribosomal protein L31 [K02909]
- rpmF (BG87_1613): large subunit ribosomal protein L32 [K02911]
- rpmG (BG87_3116): large subunit ribosomal protein L33 [K02913]
- rpmH (BG87_644): large subunit ribosomal protein L34 [K02914]
- rpmI (BG87_2487): large subunit ribosomal protein L35 [K02916]
- rpmJ (BG87_840): large subunit ribosomal protein L36 [K02919]
- rplD (BG87_819): large subunit ribosomal protein L4 [K02926]
- BG87_830: large subunit ribosomal protein L5 [K02931]
- rplF (BG87_833): large subunit ribosomal protein L6 [K02933]
- rplL (BG87_809): large subunit ribosomal protein L7/L12 [K02935]
- rplI (BG87_2083): large subunit ribosomal protein L9 [K02939]
- rpsA (BG87_1537): small subunit ribosomal protein S1 [K02945]
- rpsJ (BG87_817): small subunit ribosomal protein S10 [K02946]
- rpsK (BG87_842): small subunit ribosomal protein S11 [K02948]
- rpsL (BG87_813): small subunit ribosomal protein S12 [K02950]
- rpsM (BG87_841): small subunit ribosomal protein S13 [K02952]
- BG87_831: small subunit ribosomal protein S14 [K02954]
- rpsO (BG87_2837): small subunit ribosomal protein S15 [K02956]
- rpsP (BG87_1560): small subunit ribosomal protein S16 [K02959]
- rpsQ (BG87_827): small subunit ribosomal protein S17 [K02961]
- rpsR (BG87_2082): small subunit ribosomal protein S18 [K02963]
- rpsS (BG87_822): small subunit ribosomal protein S19 [K02965]
- rpsB (BG87_1936): small subunit ribosomal protein S2 [K02967]
- rpsT (BG87_3161): small subunit ribosomal protein S20 [K02968]
- rpsU (BG87_3366): small subunit ribosomal protein S21 [K02970]
- rpsU (BG87_685): small subunit ribosomal protein S21 [K02970]
- rpsC (BG87_824): small subunit ribosomal protein S3 [K02982]
- rpsD (BG87_843): small subunit ribosomal protein S4 [K02986]
- rpsE (BG87_835): small subunit ribosomal protein S5 [K02988]
- rpsF (BG87_2080): small subunit ribosomal protein S6 [K02990]
- rpsG (BG87_814): small subunit ribosomal protein S7 [K02992]
- BG87_832: small subunit ribosomal protein S8 [K02994]
- BG87_1124: small subunit ribosomal protein S9 [K02996]
